AGORA2 Staphylococcus aureus M0792: Alanine and aspartate metabolism
Organism: Staphylococcus aureus M0792
8 reactions and 8 genes.

1. L-alanine dehydrogenase, EC 1.4.1.1
   L-alanine + Water + Nicotinamide adenine dinucleotide → proton + Nicotinamide adenine dinucleotide - reduced + Ammonium + Pyruvate  (cytosol)
   Genes: 1213726.3.1363.peg or 1213726.3.1687.peg

2. Alanine Racemase, EC 5.1.1.1
   L-alanine ⇌ D-alanine  (cytosol)
   Genes: 1213726.3.2032.peg

3. D-alanine--D-alanine ligase (EC 6.3.2.4)
   2 D-alanine + ATP → ADP + D-Alanyl-D-alanine + proton + hydrogenphosphate  (cytosol)

4. Argininosuccinate Lyase, EC 4.3.2.1
   N(omega)-(L-Arginino)succinate ⇌ L-arginine + Fumarate  (cytosol)
   Genes: 1213726.3.1881_25.peg or 1213726.3.862_26.peg

5. Argininosuccinate Synthase, EC 6.3.4.5
   L-aspartate + ATP + L-citrulline → AMP + N(omega)-(L-Arginino)succinate + proton + Diphosphate  (cytosol)
   Genes: 1213726.3.863_23.peg

6. Asparagine Synthase (Glutamine-Hydrolysing), EC 6.3.5.4
   L-aspartate + ATP + L-glutamine + Water → AMP + L-asparagine + L-glutamate + proton + Diphosphate  (cytosol)

7. L-Asparagine Amidohydrolase / Cyanoamino Acid Metabolism / Nitrogen Metabolism Ec:3.5.1.1 Ec:3.5.1.38
   L-asparagine + Water → L-aspartate + Ammonium  (cytosol)
   Genes: 1213726.3.1402_15.peg

8. Aspartate Transaminase, EC 2.6.1.1
   2-Oxoglutarate + L-aspartate ⇌ L-glutamate + Oxaloacetate  (cytosol)
   Genes: 1213726.3.1910.peg